One subsystem of AGORA2 Helicobacter pylori GAMchJs106B, a genome-scale metabolic model of Helicobacter pylori GAMchJs106B, version 2.01: 5 reactions and 5 genes.
Reactions are grouped by the subsystem they have in other AGORA2 strains.

- 4-Aminobutanal + Water + Nicotinamide adenine dinucleotide -> 4-Aminobutanoate + 2 proton + Nicotinamide adenine dinucleotide - reduced in the cytoplasm. Aminobutyraldehyde Dehydrogenase (EC 1.2.1.-, 1.2.1.19, 1.2.1.3), encoded by WP_001972098.1 or HMPREF1431_RS04015 or WP_001970972.1.
- 4-Aminobutanal + Water + Nicotinamide adenine dinucleotide phosphate <-> 4-Aminobutanoate + 2 proton + Nicotinamide adenine dinucleotide phosphate - reduced in the cytoplasm. 4-Aminobutyraldehyde:nad[c]+ oxidoreductase (EC 1.2.1.3), encoded by WP_001972098.1.
- L-aspartate + proton -> beta-alanine + Carbon dioxide in the cytoplasm. Aspartate 1-Decarboxylase (EC 4.1.1.11, 4.1.1.15), encoded by 1159059.3.1093.peg.
- Anserine + Water <-> 3-Methylhistidine + beta-alanine in the cytoplasm. beta-Alanyl-N(pai)-methyl-L-histidine hydrolase, encoded by HMPREF1431_RS05570.
- beta-Aminopropion aldehyde + Water + Nicotinamide adenine dinucleotide -> beta-alanine + 2 proton + Nicotinamide adenine dinucleotide - reduced in the cytoplasm. Beta-Aminopropion Aldehyde:NAD+ Oxidoreductase, encoded by WP_001972098.1.

Genes: WP_001972098.1, HMPREF1431_RS04015, WP_001970972.1, 1159059.3.1093.peg, HMPREF1431_RS05570

Subsystem: Beta-alanine metabolism